Pathway: Carbon metabolism - Vreelandella sp. F11
KEGG pathway vre01200
Organism: Vreelandella sp. F11 (Prokaryotes > Bacteria > other Gammaproteobacteria > Vreelandella)
Genes are placed on KEGG's reference pathway by orthology. The organism may not use every step.
Only part of this genome's gene assignments is listed here.
Class: Pathway map

[Glycolysis (Embden-Meyerhof pathway), glucose => pyruvate (module M00001, complete in this genome)]
Step 1: alpha-D-Glucose => alpha-D-Glucose 6-phosphate. ATP + alpha-D-Glucose <=> ADP + alpha-D-Glucose 6-phosphate (R01786, EC 2.7.1.2). Catalysed by glucokinase: glk (ACFIOZ_13005).
Step 2: alpha-D-Glucose 6-phosphate <=> D-Fructose 6-phosphate (R13199, EC 5.3.1.9). Catalysed by glucose-6-phosphate isomerase: pgi (ACFIOZ_07965), pgi (ACFIOZ_13200).
Step 3: D-Fructose 6-phosphate => D-Fructose 1,6-bisphosphate. ATP + D-Fructose 6-phosphate <=> ADP + D-Fructose 1,6-bisphosphate (R00756, EC 2.7.1.11). Catalysed by ATP-dependent phosphofructokinase / diphosphate-dependent phosphofructokinase: ACFIOZ_09870.
Step 4: D-Fructose 1,6-bisphosphate <=> Glycerone phosphate + D-Glyceraldehyde 3-phosphate (R01068, EC 4.1.2.13). Catalysed by fructose-bisphosphate aldolase, class II: fba (ACFIOZ_00270).
Step 5: Glycerone phosphate <=> D-Glyceraldehyde 3-phosphate. D-Glyceraldehyde 3-phosphate <=> Glycerone phosphate (R01015, EC 5.3.1.1). Catalysed by triosephosphate isomerase (TIM): tpiA (ACFIOZ_01765).
Step 6: D-Glyceraldehyde 3-phosphate <=> 3-Phospho-D-glyceroyl phosphate. Reaction R01061 or R01063.
Step 7: 3-Phospho-D-glyceroyl phosphate <=> 3-Phospho-D-glycerate. Reaction R01512.
Step 8: 3-Phospho-D-glycerate <=> 2-Phospho-D-glycerate. 2-Phospho-D-glycerate <=> 3-Phospho-D-glycerate (R01518, EC 5.4.2.12). Catalysed by 2,3-bisphosphoglycerate-independent phosphoglycerate mutase: gpmI (ACFIOZ_00160).
Step 9: 2-Phospho-D-glycerate <=> Phosphoenolpyruvate. 2-Phospho-D-glycerate <=> Phosphoenolpyruvate + H2O (R00658, EC 4.2.1.11). Catalysed by enolase 1/2/3: eno (ACFIOZ_03660).
Step 10: Phosphoenolpyruvate => Pyruvate. ATP + Pyruvate <=> ADP + Phosphoenolpyruvate (R00200, EC 2.7.1.40). Catalysed by pyruvate kinase: pyk (ACFIOZ_13170), pyk (ACFIOZ_16660).

[Pentose phosphate pathway, non-oxidative phase, fructose-6P => ribose-5P (module M00007, complete in this genome)]
Step 1: D-Fructose 6-phosphate + D-Glyceraldehyde 3-phosphate <=> D-Erythrose 4-phosphate + D-Xylulose 5-phosphate (R01067, EC 2.2.1.1). Catalysed by transketolase: tkt (ACFIOZ_00295).
Step 2: D-Erythrose 4-phosphate + D-Fructose 6-phosphate <=> Sedoheptulose 7-phosphate + D-Glyceraldehyde 3-phosphate. Sedoheptulose 7-phosphate + D-Glyceraldehyde 3-phosphate <=> D-Erythrose 4-phosphate + D-Fructose 6-phosphate (R08575, EC 2.2.1.2). Catalysed by transaldolase: tal (ACFIOZ_06145).
Step 3: Sedoheptulose 7-phosphate + D-Glyceraldehyde 3-phosphate <=> D-Ribose 5-phosphate + D-Xylulose 5-phosphate (R01641, EC 2.2.1.1). Catalysed by transketolase: tkt.
Step 4: D-Xylulose 5-phosphate <=> D-Ribulose 5-phosphate. D-Ribulose 5-phosphate <=> D-Xylulose 5-phosphate (R01529, EC 5.1.3.1). Catalysed by ribulose-phosphate 3-epimerase: rpe (ACFIOZ_13950).
Step 5: D-Ribulose 5-phosphate <=> D-Ribose 5-phosphate. D-Ribose 5-phosphate <=> D-Ribulose 5-phosphate (R01056, EC 5.3.1.6). Catalysed by ribose 5-phosphate isomerase A: rpiA (ACFIOZ_00105).

[Methylcitrate cycle (module M00982, complete in this genome)]
Step 1: Oxaloacetate + Propanoyl-CoA <=> 2-Methylcitrate. 2-Methylcitrate + CoA <=> Propanoyl-CoA + Oxaloacetate + H2O (R00931, EC 2.3.3.5). Catalysed by 2-methylcitrate synthase: prpC (ACFIOZ_13845).
Step 2: 2-Methylcitrate => 2-Methyl-trans-aconitate. 2-Methylcitrate <=> 2-Methyl-trans-aconitate + H2O (R11263, EC 4.2.1.117). Catalysed by 2-methylcitrate dehydratase (2-methyl-trans-aconitate forming): acnD (ACFIOZ_13840).
Step 3: 2-Methyl-trans-aconitate <=> (Z)-But-2-ene-1,2,3-tricarboxylate (R11264, EC 5.3.3.-). Catalysed by 2-methylaconitate isomerase: prpF (ACFIOZ_13835).
* Alternative to steps 2-3: 2-Methylcitrate => (Z)-But-2-ene-1,2,3-tricarboxylate. 2-Methylcitrate <=> (Z)-But-2-ene-1,2,3-tricarboxylate + H2O (R04424, EC 4.2.1.79). Catalysed by 2-methylcitrate dehydratase: prpD (ACFIOZ_13830).
Step 4: (Z)-But-2-ene-1,2,3-tricarboxylate <=> (2S,3R)-3-Hydroxybutane-1,2,3-tricarboxylate. (2S,3R)-3-Hydroxybutane-1,2,3-tricarboxylate <=> (Z)-But-2-ene-1,2,3-tricarboxylate + H2O (R04425, EC 4.2.1.99). Catalysed by aconitate hydratase 2 / 2-methylisocitrate dehydratase: acnB (ACFIOZ_11830); aconitate hydratase A / 2-methylisocitrate dehydratase: acnA (ACFIOZ_17720).
Step 5: (2S,3R)-3-Hydroxybutane-1,2,3-tricarboxylate <=> Succinate. (2S,3R)-3-Hydroxybutane-1,2,3-tricarboxylate <=> Pyruvate + Succinate (R00409, EC 4.1.3.30). Catalysed by methylisocitrate lyase: prpB (ACFIOZ_13850).
Step 6: Succinate <=> Fumarate. Quinone + Succinate <=> Hydroquinone + Fumarate (R02164, EC 1.3.5.1). Catalysed by succinate dehydrogenase flavoprotein subunit: sdhA (ACFIOZ_06280); succinate dehydrogenase membrane anchor subunit: sdhD (ACFIOZ_06275); succinate dehydrogenase flavoprotein subunit: frdA (ACFIOZ_19075); succinate dehydrogenase subunit C: ACFIOZ_19065; succinate dehydrogenase subunit D: frdD (ACFIOZ_19060).
Step 7: Fumarate <=> (S)-Malate. Reaction R01082.
Step 8: (S)-Malate => Oxaloacetate. Reaction R00342 or R00361.

[Entner-Doudoroff pathway, glucose-6P => glyceraldehyde-3P + pyruvate (module M00008, complete in this genome)]
Step 1: beta-D-Glucose 6-phosphate => D-Glucono-1,5-lactone 6-phosphate. beta-D-Glucose 6-phosphate + NADP+ <=> D-Glucono-1,5-lactone 6-phosphate + NADPH + H+ (R02736, EC 1.1.1.363, 1.1.1.49). Catalysed by glucose-6-phosphate 1-dehydrogenase: zwf (ACFIOZ_13060).
Step 2: D-Glucono-1,5-lactone 6-phosphate => 6-Phospho-D-gluconate. D-Glucono-1,5-lactone 6-phosphate + H2O <=> 6-Phospho-D-gluconate (R02035, EC 3.1.1.31). Catalysed by 6-phosphogluconolactonase: pgl (ACFIOZ_13055).
Step 3: 6-Phospho-D-gluconate => 2-Dehydro-3-deoxy-6-phospho-D-gluconate. 6-Phospho-D-gluconate <=> 2-Dehydro-3-deoxy-6-phospho-D-gluconate + H2O (R02036, EC 4.2.1.12). Catalysed by phosphogluconate dehydratase: edd (ACFIOZ_13000).
Step 4: 2-Dehydro-3-deoxy-6-phospho-D-gluconate <=> D-Glyceraldehyde 3-phosphate + Pyruvate. Reaction R05605.

[Citrate cycle, first carbon oxidation, oxaloacetate => 2-oxoglutarate (module M00010, complete in this genome)]
Step 1: Oxaloacetate + Acetyl-CoA <=> Citrate. Citrate + CoA <=> Acetyl-CoA + H2O + Oxaloacetate (R00351, EC 2.3.3.1, 2.3.3.5). Catalysed by citrate synthase: gltA (ACFIOZ_06265); 2-methylcitrate synthase: prpC.
Step 2: Citrate => Isocitrate. Citrate <=> cis-Aconitate + H2O (R01325, EC 4.2.1.3). Catalysed by aconitate hydratase 2 / 2-methylisocitrate dehydratase: acnB; aconitate hydratase A / 2-methylisocitrate dehydratase: acnA. Then: Isocitrate <=> cis-Aconitate + H2O (R01900, EC 4.2.1.3). Catalysed by aconitate hydratase 2 / 2-methylisocitrate dehydratase: acnB; aconitate hydratase A / 2-methylisocitrate dehydratase: acnA. Alternatively: Citrate <=> Isocitrate (R01324, EC 4.2.1.3). Catalysed by aconitate hydratase 2 / 2-methylisocitrate dehydratase: acnB; aconitate hydratase A / 2-methylisocitrate dehydratase: acnA.
Step 3: Isocitrate => 2-Oxoglutarate. Reaction R01899 then R00268 or R00267 or R00709.

[Glycine cleavage system (module M00621, partly present)]
Step 1: Glycine + Lipoylprotein <=> [Protein]-S8-aminomethyldihydrolipoyllysine + CO2 (R03425, EC 1.4.4.2). Catalysed by glycine cleavage system P protein (glycine dehydrogenase): gcvP (ACFIOZ_10325).
Step 2: [Protein]-S8-aminomethyldihydrolipoyllysine + Tetrahydrofolate <=> Dihydrolipoylprotein + 5,10-Methylenetetrahydrofolate + Ammonia (R04125, EC 2.1.2.10). Catalysed by glycine cleavage system T protein (aminomethyltransferase): gcvT (ACFIOZ_10340).
Step 3: Dihydrolipoylprotein => Lipoylprotein. Reaction R03815.
Step 4: From the substrate of step 2: Glycine + Tetrahydrofolate => Ammonia + 5,10-Methylenetetrahydrofolate. Glycine + Tetrahydrofolate + NAD+ <=> 5,10-Methylenetetrahydrofolate + Ammonia + CO2 + NADH + H+ (R01221, EC 1.4.1.27). Catalysed by glycine cleavage system P protein (glycine dehydrogenase): gcvP; glycine cleavage system T protein (aminomethyltransferase): gcvT; glycine cleavage system H protein: gcvH (ACFIOZ_10330).

[Serine biosynthesis, glycerate-3P => serine (module M00020, partly present)]
Step 1: 3-Phospho-D-glycerate => 3-Phosphonooxypyruvate. Reaction R01513.
Step 2: 3-Phosphonooxypyruvate => O-Phospho-L-serine. O-Phospho-L-serine + 2-Oxoglutarate <=> 3-Phosphonooxypyruvate + L-Glutamate (R04173, EC 2.6.1.52). Catalysed by phosphoserine aminotransferase: serC (ACFIOZ_09990).
Step 3: O-Phospho-L-serine => L-Serine. O-Phospho-L-serine + H2O <=> L-Serine + Orthophosphate (R00582, EC 3.1.3.3). Catalysed by phosphoserine phosphatase: serB (ACFIOZ_07985).

[Further reactions]
* Acetyl-CoA => Malonyl-CoA. ATP + Acetyl-CoA + HCO3- <=> ADP + Orthophosphate + Malonyl-CoA (R00742, EC 6.4.1.2). Catalysed by acetyl-CoA carboxylase, biotin carboxylase subunit: accC (ACFIOZ_09845); acetyl-CoA carboxylase carboxyl transferase subunit beta: accD (ACFIOZ_12100); acetyl-CoA carboxylase biotin carboxyl carrier protein: accB (ACFIOZ_09850).
* 3-Hydroxypropionyl-CoA => Propenoyl-CoA. 3-Hydroxypropionyl-CoA <=> Propenoyl-CoA + H2O (R03045, EC 4.2.1.17). Catalysed by 3-hydroxyacyl-CoA dehydrogenase / enoyl-CoA hydratase / 3-hydroxybutyryl-CoA epimerase / enoyl-CoA isomerase: fadB (ACFIOZ_13430).
* Crotonoyl-CoA <=> (S)-3-Hydroxybutanoyl-CoA. (S)-3-Hydroxybutanoyl-CoA <=> Crotonoyl-CoA + H2O (R03026, EC 4.2.1.150, 4.2.1.17). Catalysed by short-chain-enoyl-CoA hydratase: ACFIOZ_05960; 3-hydroxyacyl-CoA dehydrogenase / enoyl-CoA hydratase / 3-hydroxybutyryl-CoA epimerase / enoyl-CoA isomerase: fadB.
* (S)-3-Hydroxybutanoyl-CoA <=> Acetoacetyl-CoA. (S)-3-Hydroxybutanoyl-CoA + NAD+ <=> Acetoacetyl-CoA + NADH + H+ (R01975, EC 1.1.1.35). Catalysed by 3-hydroxyacyl-CoA dehydrogenase / enoyl-CoA hydratase / 3-hydroxybutyryl-CoA epimerase / enoyl-CoA isomerase: fadB; 3-hydroxyacyl-CoA dehydrogenase: ACFIOZ_19955.
* Phosphoenolpyruvate => Oxaloacetate. Orthophosphate + Oxaloacetate <=> H2O + Phosphoenolpyruvate + CO2 (R00345, EC 4.1.1.31). Catalysed by phosphoenolpyruvate carboxylase: ppc (ACFIOZ_08950).
* Succinate <=> Succinyl-CoA. ATP + Succinate + CoA <=> ADP + Orthophosphate + Succinyl-CoA (R00405, EC 6.2.1.5). Catalysed by succinyl-CoA synthetase alpha subunit: sucD (ACFIOZ_06310); succinyl-CoA synthetase beta subunit: sucC (ACFIOZ_06305).
* D-Erythrose 4-phosphate + Glycerone phosphate => Sedoheptulose 1,7-bisphosphate. Sedoheptulose 1,7-bisphosphate <=> Glycerone phosphate + D-Erythrose 4-phosphate (R01829, EC 4.1.2.13). Catalysed by fructose-bisphosphate aldolase, class II: fba.
* Glycine => L-Serine. 5,10-Methylenetetrahydrofolate + Glycine + H2O <=> Tetrahydrofolate + L-Serine (R00945, EC 2.1.2.1). Catalysed by glycine hydroxymethyltransferase: glyA (ACFIOZ_06830), glyA (ACFIOZ_20025).
* beta-D-Glucose 6-phosphate => D-Glucono-1,5-lactone 6-phosphate. beta-D-Glucose 6-phosphate + NAD+ <=> D-Glucono-1,5-lactone 6-phosphate + NADH + H+ (R10907, EC 1.1.1.363). Catalysed by glucose-6-phosphate 1-dehydrogenase: zwf.
* Acetyl phosphate <=> Acetyl-CoA. Acetyl-CoA + Orthophosphate <=> CoA + Acetyl phosphate (R00230, EC 2.3.1.8). Catalysed by phosphate acetyltransferase: pta (ACFIOZ_05445).
* 10-Formyltetrahydrofolate => 5,10-Methenyltetrahydrofolate. 5,10-Methenyltetrahydrofolate + H2O <=> 10-Formyltetrahydrofolate + H+ (R01655, EC 3.5.4.9). Catalysed by methylenetetrahydrofolate dehydrogenase (NADP+) / methenyltetrahydrofolate cyclohydrolase: folD (ACFIOZ_10415).
* 5,10-Methenyltetrahydrofolate => 5,10-Methylenetetrahydrofolate. 5,10-Methylenetetrahydrofolate + NADP+ <=> 5,10-Methenyltetrahydrofolate + NADPH (R01220, EC 1.5.1.5). Catalysed by methylenetetrahydrofolate dehydrogenase (NADP+) / methenyltetrahydrofolate cyclohydrolase: folD.
* 5,10-Methylenetetrahydrofolate => 5-Methyltetrahydrofolate. 5-Methyltetrahydrofolate + NAD+ <=> 5,10-Methylenetetrahydrofolate + NADH + H+ (R07168, EC 1.5.1.54). Catalysed by methylenetetrahydrofolate reductase (NADH): metF (ACFIOZ_00330).
* L-Serine => O-Acetyl-L-serine. L-Serine + Acetyl-CoA <=> O-Acetyl-L-serine + CoA (R00586, EC 2.3.1.30). Catalysed by serine O-acetyltransferase: cysE (ACFIOZ_03260), epsC (ACFIOZ_21675).
* Pyruvate => Acetyl-CoA. Pyruvate + CoA + NAD+ <=> Acetyl-CoA + CO2 + NADH + H+ (R00209, EC 1.2.1.104). Catalysed by pyruvate dehydrogenase E1 component: aceE (ACFIOZ_17070); pyruvate dehydrogenase E2 component (dihydrolipoyllysine-residue acetyltransferase): aceF (ACFIOZ_17065).
* Crotonoyl-CoA => Butanoyl-CoA. Butanoyl-CoA + NAD+ <=> Crotonoyl-CoA + NADH + H+ (R01171, EC 1.3.1.44). Catalysed by enoyl-[acyl-carrier protein] reductase / trans-2-enoyl-CoA reductase (NAD+): fabV (ACFIOZ_15520).
* 2-Oxoglutarate => Succinyl-CoA. 2-Oxoglutarate + CoA + NAD+ <=> Succinyl-CoA + CO2 + NADH + H+ (R08549, EC 1.2.1.105). Catalysed by 2-oxoglutarate dehydrogenase E2 component (dihydrolipoamide succinyltransferase): odhB (ACFIOZ_06295).
* alpha-D-Glucose 6-phosphate <=> beta-D-Fructose 6-phosphate (R02740, EC 5.3.1.9). Catalysed by glucose-6-phosphate isomerase: pgi.
* L-Serine => Ammonia + Pyruvate. L-Serine <=> Pyruvate + Ammonia (R00220, EC 4.3.1.19). Catalysed by threonine dehydratase: ilvA (ACFIOZ_00110).
* Formate => CO2. Formate + NAD+ <=> H+ + CO2 + NADH (R00519, EC 1.17.1.9). Catalysed by formate dehydrogenase iron-sulfur subunit: fdh3B (ACFIOZ_18700).
* Formaldehyde => Formate. S-Formylglutathione + H2O <=> Formate + Glutathione (R00527, EC 3.1.2.12). Catalysed by S-formylglutathione hydrolase: fghA (ACFIOZ_16010).
* Formaldehyde => Formate. Formaldehyde + NAD+ + H2O <=> Formate + NADH + H+ (R00604, EC 1.2.1.46). Catalysed by glutathione-independent formaldehyde dehydrogenase: fdhA (ACFIOZ_20050).
* Formaldehyde => Formate. S-(Hydroxymethyl)glutathione + NAD+ <=> S-Formylglutathione + NADH + H+ (R06983, EC 1.1.1.284). Catalysed by S-(hydroxymethyl)glutathione dehydrogenase / alcohol dehydrogenase: ACFIOZ_04290.

[Modules complete in this genome]
* Citrate cycle, first carbon oxidation, oxaloacetate => 2-oxoglutarate (M00010)
* Citrate cycle, second carbon oxidation, 2-oxoglutarate => oxaloacetate (M00011)
* Glyoxylate cycle (M00012)
* Glycolysis, core module involving three-carbon compounds (M00002)
* Glycolysis (Embden-Meyerhof pathway), glucose => pyruvate (M00001)
* Pentose phosphate pathway, non-oxidative phase, fructose-6P => ribose-5P (M00007)
* Entner-Doudoroff pathway, glucose-6P => glyceraldehyde-3P + pyruvate (M00008)
* Phosphate acetyltransferase-acetate kinase pathway, acetyl-CoA => acetate (M00579)
* Methylcitrate cycle (M00982)
